One subsystem of MD1_refined (SystemsBioinformatics/pub-data), a genome-scale metabolic model of Pseudomonas putida KT2440: 7 reactions and 7 genes.

reaction | equation | compartment | EC | gene rule | PMID
Alanine racemase | L-Alanine ⇌ D-Alanine | cytosol | 5.1.1.1 | PP_5269 | -
Alanyl-tRNA synthetase | L-Alanine + ATP + TRNA(Ala) → L-Alanyl-tRNA(Ala) + AMP + Diphosphate | cytosol | 6.1.1.7 | PP_4474 | -
L-asparaginase | L-Asparagine + H2O → L-Aspartate + Ammonium | cytosol | 3.5.1.1, 3.5.1.38, 3.5.5.4 | PP_0495 | -
Asparagine synthase (glutamine-hydrolysing) | L-Aspartate + ATP + L-Glutamine + H2O → AMP + L-Asparagine + L-Glutamate + H+ + Diphosphate | cytosol | 6.3.5.4 | PP_1750 | -
L-aspartate oxidase | L-Aspartate + H2O + O2 → Hydrogen peroxide + Ammonium + Oxaloacetate | cytosol | 1.4.3.16, 1.4.3.2 | PP_1426 | -
L-aspartase | L-Aspartate → Fumarate + Ammonium | cytosol | 4.3.1.1 | PP_5338 | -
Aspartyl-tRNA synthetase | L-Aspartate + ATP + TRNA(Asp) → AMP + L-Aspartyl-tRNA(Asp) + Diphosphate | cytosol | 6.1.1.12, 6.1.1.23 | PP_1213 | -

Subsystem: Alanine and Aspartate Metabolism